Cardiolipin Biosynthesis CL(a-13:0/i-14:0/i-12:0/i-12:0)[rac] (SMP0498805, PW524047)

Organism: Mus musculus
Category: Metabolite Pathway / Metabolic
Propagated by homology from PW398154

Reactions among these elements
1. Dihydroxyacetone phosphate + NADH => Glycerol 3-phosphate + NAD; catalyst: Glycerol-3-phosphate dehydrogenase [NAD(+)], cytoplasmic (Gpd1)
2. Anteisotridecanoyl-CoA + Glycerol 3-phosphate => Coenzyme A + LysoPA(a-13:0/0:0); catalyst: Glycerol-3-phosphate acyltransferase
3. LysoPA(a-13:0/0:0) + Isotetradecanoyl-CoA => PA(a-13:0/i-14:0) + Coenzyme A; catalyst: 1-Acyl-sn-glycerol-3-phosphate acyltransferase epsilon
4. Cytidine triphosphate + PA(a-13:0/i-14:0) => Pyrophosphate + CDP-DG(a-13:0/i-14:0); catalyst: Phosphatidate cytidylyltransferase 2
5. CDP-DG(a-13:0/i-14:0) + Glycerol 3-phosphate => PGP(a-13:0/i-14:0) + Cytidine monophosphate; catalyst: CDP-diacylglycerol--glycerol-3-phosphate 3-phosphatidyltransferase, mitochondrial

Proteins
Glycerol-3-phosphate dehydrogenase [NAD(+)], cytoplasmic (Gpd1, P13707); Glycerol-3-phosphate dehydrogenase [NAD(+)], cytoplasmic (Gpd1, Q5DTS5); 1-Acyl-sn-glycerol-3-phosphate acyltransferase epsilon (Agpat5, Q9D1E8); 1-acyl-sn-glycerol-3-phosphate acyltransferase epsilon (Agpat5, Q8CGN6); Phosphatidate cytidylyltransferase 2 (Cds2, Q99L43); Phosphatidate cytidylyltransferase 2 (Cds2, Q6NSU1); CDP-diacylglycerol--glycerol-3-phosphate 3-phosphatidyltransferase, mitochondrial (Pgs1, Q8BHF7); CDP-diacylglycerol--glycerol-3-phosphate 3-phosphatidyltransferase, mitochondrial (Pgs1, Q8R4R7); Phosphatidylglycerophosphatase and protein-tyrosine phosphatase 1 (Ptpmt1, Q66GT5); Phosphatidylglycerophosphatase and protein-tyrosine phosphatase 1 (Ptpmt1, Q9D622); Glycerol-3-phosphate acyltransferase; Cardiolipin synthase

Genes in the diagram
Gpam, Crls1

Metabolites
Anteisotridecanoyl-CoA; CDP-DG(a-13:0/i-14:0); CDP-DG(i-12:0/i-12:0); Coenzyme A; Cytidine monophosphate; Cytidine triphosphate; Dihydroxyacetone phosphate; Glycerol 3-phosphate; Hydrogen Ion; Isotetradecanoyl-CoA; LysoPA(a-13:0/0:0); NAD; NADH; PA(a-13:0/i-14:0); PG(16:0/16:0); PGP(a-13:0/i-14:0); Phosphate; Pyrophosphate; Water

Description
Cardiolipin (CL) is an important component of the inner mitochondrial membrane where it constitutes about 20% of the total lipid composition. It is essential for the optimal function of numerous enzymes that are involved in mitochondrial energy metabolism (Wikipedia). Cardiolipin biosynthesis occurs mainly in the mitochondria, but there also exists an alternative synthesis route for CDP-diacylglycerol that takes place in the endoplasmic reticulum. This second route may supplement this pathway. All membrane-localized enzymes are coloured dark green in the image. First, dihydroxyacetone phosphate (or glycerone phosphate) from glycolysis is used by the cytosolic enzyme glycerol-3-phosphate dehydrogenase [NAD(+)] to synthesize sn-glycerol 3-phosphate. Second, the mitochondrial outer membrane enzyme glycerol-3-phosphate acyltransferase esterifies an acyl-group to the sn-1 position of sn-glycerol 3-phosphate to form 1-acyl-sn-glycerol 3-phosphate (lysophosphatidic acid or LPA). Third, the enzyme 1-acyl-sn-glycerol-3-phosphate acyltransferase converts LPA into phosphatidic acid (PA or 1,2-diacyl-sn-glycerol 3-phosphate) by esterifying an acyl-group to the sn-2 position of the glycerol backbone. PA is then transferred to the inner mitochondrial membrane to continue cardiolipin synthesis. Fourth, magnesium-dependent phosphatidate cytidylyltransferase catalyzes the conversion of PA into CDP-diacylglycerol. Fifth, CDP-diacylglycerol--glycerol-3-phosphate 3-phosphatidyltransferase synthesizes phosphatidylglycerophosphate (PGP). Sixth, phosphatidylglycerophosphatase and protein-tyrosine phosphatase dephosphorylates PGP to form phosphatidylglycerol (PG). Last, cardiolipin synthase catalyzes the synthesis of cardiolipin by transferring a phosphatidyl group from a second CDP-diacylglycerol to PG. It requires a divalent metal cation cofactor.

References
PMID 3027100, PMID 3755721, PMID 3015943, PMID 1721057, PMID 16682971, PMID 16141072